# Metabolic pathways - Burkholderia sp. MS389 (part 6 of 10)
KEGG pathway burm01100
Organism: Burkholderia sp. MS389 (Prokaryotes > Bacteria > Betaproteobacteria > Burkholderia)
Projected from a reference pathway through KEGG orthologs, so not all of it need apply to this organism.
Only part of this genome's gene assignments is listed here.

GABA biosynthesis, prokaryotes, putrescine => GABA (module M00136, partly present):
3) gamma-Glutamyl-gamma-aminobutyraldehyde <=> 4-(L-gamma-Glutamylamino)butanoate. gamma-Glutamyl-gamma-aminobutyraldehyde + NAD+ + H2O <=> 4-(L-gamma-Glutamylamino)butanoate + NADH + H+ (R07417, EC 1.2.1.99). Catalysed by 4-(gamma-glutamylamino)butanal dehydrogenase: GJG85_15840. Alternatively: gamma-Glutamyl-gamma-aminobutyraldehyde + NADP+ + H2O <=> 4-(L-gamma-Glutamylamino)butanoate + NADPH + H+ (R07418, EC 1.2.1.99). Catalysed by 4-(gamma-glutamylamino)butanal dehydrogenase: GJG85_15840.
4) 4-(L-gamma-Glutamylamino)butanoate <=> 4-Aminobutanoate. Reaction R07419.

C1-unit interconversion, prokaryotes (module M00140, partly present):
1) Tetrahydrofolate <=> 5,10-Methylenetetrahydrofolate. Reaction R00945 (GJG85_03995, GJG85_22700), as in step 4 of module M00975.
2) 5,10-Methylenetetrahydrofolate <=> 5,10-Methenyltetrahydrofolate. 5,10-Methylenetetrahydrofolate + NADP+ <=> 5,10-Methenyltetrahydrofolate + NADPH (R01220, EC 1.5.1.5). Catalysed by methylenetetrahydrofolate dehydrogenase (NADP+) / methenyltetrahydrofolate cyclohydrolase: folD (GJG85_11385).
3) 5,10-Methenyltetrahydrofolate <=> 10-Formyltetrahydrofolate. 5,10-Methenyltetrahydrofolate + H2O <=> 10-Formyltetrahydrofolate + H+ (R01655, EC 3.5.4.9). Catalysed by methylenetetrahydrofolate dehydrogenase (NADP+) / methenyltetrahydrofolate cyclohydrolase: folD.
4) 10-Formyltetrahydrofolate <=> Tetrahydrofolate. Reaction R00943.

Isoleucine biosynthesis, pyruvate => 2-oxobutanoate (module M00535, partly present):
1) Pyruvate <=> (R)-2-Methylmalate. Reaction R07399.
2) (R)-2-Methylmalate <=> 2-Methylmaleate. (R)-2-Methylmalate <=> 2-Methylmaleate + H2O (R03896, EC 4.2.1.35). Catalysed by 3-isopropylmalate/(R)-2-methylmalate dehydratase large subunit: leuC; 3-isopropylmalate/(R)-2-methylmalate dehydratase small subunit: leuD.
3) 2-Methylmaleate <=> D-erythro-3-Methylmalate. 2-Methylmaleate + H2O <=> D-erythro-3-Methylmalate (R03898, EC 4.2.1.35). Catalysed by 3-isopropylmalate/(R)-2-methylmalate dehydratase large subunit: leuC; 3-isopropylmalate/(R)-2-methylmalate dehydratase small subunit: leuD.
4) D-erythro-3-Methylmalate <=> 2-Oxobutanoate. 2-Oxobutanoate + CO2 + NADH + H+ <=> D-erythro-3-Methylmalate + NAD+ (R00994, EC 1.1.1.85). Catalysed by 3-isopropylmalate dehydrogenase: leuB.

Galacturonate degradation, bacteria, galacturonate => pyruvate + glyceraldehyde-3P (module M00631, partly present):
1) D-Galacturonate <=> D-Tagaturonate. Reaction R01983.
2) D-Tagaturonate <=> D-Altronate. D-Altronate + NAD+ <=> D-Tagaturonate + NADH + H+ (R02555, EC 1.1.1.58). Catalysed by tagaturonate reductase: GJG85_32710.
3) D-Altronate <=> 2-Dehydro-3-deoxy-D-gluconate. Reaction R01540.
4) 2-Dehydro-3-deoxy-D-gluconate <=> 2-Dehydro-3-deoxy-6-phospho-D-gluconate. ATP + 2-Dehydro-3-deoxy-D-gluconate <=> ADP + 2-Dehydro-3-deoxy-6-phospho-D-gluconate (R01541, EC 2.7.1.45). Catalysed by 2-dehydro-3-deoxygluconokinase: GJG85_08945, GJG85_09185.
5) 2-Dehydro-3-deoxy-6-phospho-D-gluconate <=> Pyruvate + D-Glyceraldehyde 3-phosphate. Reaction R05605 (eda), as in step 4 of module M00008.

Hydroxyproline degradation, trans-4-hydroxy-L-proline => 2-oxoglutarate (module M00948, partly present):
1) Hydroxyproline <=> cis-4-Hydroxy-D-proline (R03296, EC 5.1.1.8). Catalysed by 4-hydroxyproline epimerase: GJG85_17485.
2) cis-4-Hydroxy-D-proline <=> 1-Pyrroline-4-hydroxy-2-carboxylate. Reaction R11428.
3) 1-Pyrroline-4-hydroxy-2-carboxylate <=> 2,5-Dioxopentanoate. 1-Pyrroline-4-hydroxy-2-carboxylate + H2O <=> 2,5-Dioxopentanoate + Ammonia (R02280, EC 3.5.4.22). Catalysed by 1-pyrroline-4-hydroxy-2-carboxylate deaminase: GJG85_17480.
4) 2,5-Dioxopentanoate <=> 2-Oxoglutarate. 2,5-Dioxopentanoate + NADP+ + H2O <=> 2-Oxoglutarate + NADPH + H+ (R00264, EC 1.2.1.26, 1.2.1.3). Catalysed by aldehyde dehydrogenase (NAD+): GJG85_09070, GJG85_12805, GJG85_20205, GJG85_32910; 2,5-dioxopentanoate dehydrogenase: GJG85_17470, GJG85_23750.

Thiamine salvage pathway, HMP/HET => TMP (module M00899, partly present):
1) 5-(2-Hydroxyethyl)-4-methylthiazole <=> 4-Methyl-5-(2-phosphooxyethyl)thiazole. Reaction R04448.
2) New starting compound: 4-Amino-5-hydroxymethyl-2-methylpyrimidine <=> 4-Amino-2-methyl-5-(phosphooxymethyl)pyrimidine. ATP + 4-Amino-5-hydroxymethyl-2-methylpyrimidine <=> ADP + 4-Amino-2-methyl-5-(phosphooxymethyl)pyrimidine (R03471, EC 2.7.1.49). Catalysed by hydroxymethylpyrimidine/phosphomethylpyrimidine kinase: GJG85_04295, thiD.
3) 4-Amino-2-methyl-5-(phosphooxymethyl)pyrimidine <=> 4-Amino-5-hydroxymethyl-2-methylpyrimidine diphosphate. Reaction R04509 (GJG85_04295, thiD), as in step 7 of module M00895.
4) 4-Amino-5-hydroxymethyl-2-methylpyrimidine diphosphate + 4-Methyl-5-(2-phosphooxyethyl)thiazole <=> Thiamin monophosphate. 4-Amino-5-hydroxymethyl-2-methylpyrimidine diphosphate + 4-Methyl-5-(2-phosphooxyethyl)thiazole <=> Diphosphate + Thiamin monophosphate (R03223, EC 2.5.1.3). Catalysed by thiamine-phosphate pyrophosphorylase: thiE.

C10-C20 isoprenoid biosynthesis, bacteria (module M00364, partly present):
1) Dimethylallyl diphosphate + Isopentenyl diphosphate <=> Geranyl diphosphate. Dimethylallyl diphosphate + Isopentenyl diphosphate <=> Diphosphate + Geranyl diphosphate (R01658, EC 2.5.1.1). Catalysed by farnesyl diphosphate synthase: GJG85_28795.
2) Geranyl diphosphate + Isopentenyl diphosphate <=> trans,trans-Farnesyl diphosphate. Geranyl diphosphate + Isopentenyl diphosphate <=> Diphosphate + trans,trans-Farnesyl diphosphate (R02003, EC 2.5.1.10). Catalysed by farnesyl diphosphate synthase: GJG85_28795.
3) trans,trans-Farnesyl diphosphate + Isopentenyl diphosphate <=> Geranylgeranyl diphosphate. Reaction R02061.

Toluene degradation, toluene => benzoate (module M00538, partly present):
1) Toluene <=> Benzyl alcohol. Reaction R02550.
2) Benzyl alcohol <=> Benzaldehyde. Benzyl alcohol + NAD+ <=> Benzaldehyde + NADH + H+ (R01763, EC 1.1.1.90). Catalysed by aryl-alcohol dehydrogenase: GJG85_33495.
3) Benzaldehyde <=> Benzoate. Benzaldehyde + NAD+ + H2O <=> Benzoate + NADH + H+ (R01419, EC 1.2.1.28). Catalysed by benzaldehyde dehydrogenase (NAD): GJG85_13730, GJG85_33490.

Pyrrolnitrin biosynthesis, tryptophan => pyrrolnitrin (module M00790, partly present):
1) L-Tryptophan <=> 7-Chloro-L-tryptophan. L-Tryptophan + FADH2 + Cl- + Oxygen + H+ <=> 7-Chloro-L-tryptophan + FAD + 2 H2O (R09570, EC 1.14.19.9). Catalysed by tryptophan 7-halogenase: GJG85_34570.
2) 7-Chloro-L-tryptophan <=> Monodechloroaminopyrrolnitrin. Reaction R11105.
3) Monodechloroaminopyrrolnitrin <=> Aminopyrrolnitrin. Monodechloroaminopyrrolnitrin + FADH2 + Cl- + Oxygen + H+ <=> Aminopyrrolnitrin + FAD + 2 H2O (R11106, EC 1.14.19.-). Catalysed by tetracycline 7-halogenase / FADH2 O2-dependent halogenase: GJG85_34560.
4) Aminopyrrolnitrin <=> Pyrrolnitrin. Reaction R11107.

GDP-DDmanHep biosynthesis, sedoheptulose-7P => GDP-DDmanHep (module M01028, partly present):
1) Sedoheptulose 7-phosphate <=> D-glycero-alpha-D-manno-Heptose 7-phosphate (R09769, EC 5.3.1.28). Catalysed by D-sedoheptulose 7-phosphate isomerase: GJG85_01355.
2) D-glycero-alpha-D-manno-Heptose 7-phosphate <=> D-glycero-alpha-D-manno-Heptose 1,7-bisphosphate. Reaction R09770.
3) D-glycero-alpha-D-manno-Heptose 1,7-bisphosphate <=> D-glycero-alpha-D-manno-Heptose 1-phosphate. D-glycero-alpha-D-manno-Heptose 1,7-bisphosphate + H2O <=> D-glycero-alpha-D-manno-Heptose 1-phosphate + Orthophosphate (R09771, EC 3.1.3.83). Catalysed by D-glycero-D-manno-heptose 1,7-bisphosphate phosphatase: gmhB, GJG85_33830.
4) D-glycero-alpha-D-manno-Heptose 1-phosphate <=> GDP-D-glycero-alpha-D-manno-heptose. Reaction R09772.

UDP-Xyl/L-Ara biosynthesis, UDP-Glc => UDP-Xyl => UDP-L-Ala (module M00997, partly present):
1) UDP-glucose <=> UDP-glucuronate. UDP-glucose + H2O + 2 NAD+ <=> UDP-glucuronate + 2 NADH + 2 H+ (R00286, EC 1.1.1.22). Catalysed by UDPglucose 6-dehydrogenase: GJG85_05215, GJG85_28490.
2) UDP-glucuronate <=> UDP-D-xylose. UDP-glucuronate <=> UDP-D-xylose + CO2 (R01384, EC 4.1.1.35). Catalysed by UDP-glucuronate decarboxylase: GJG85_33775.
3) UDP-D-xylose <=> UDP-L-arabinose. Reaction R01473.

Dimethylsulfoniopropionate (DMSP) degradation, demethylation pathway, DMSP => methanethiol (module M00990, partly present):
1) S,S-Dimethyl-beta-propiothetin <=> 3-(Methylthio)propanoate. Reaction R10333.
2) 3-(Methylthio)propanoate <=> 3-(Methylthio)propanoyl-CoA. ATP + 3-(Methylthio)propanoate + CoA <=> AMP + Diphosphate + 3-(Methylthio)propanoyl-CoA (R10820, EC 6.2.1.44). Catalysed by 3-(methylthio)propionyl---CoA ligase: GJG85_10085, GJG85_18320.
3) 3-(Methylthio)propanoyl-CoA <=> 3-(Methylthio)acryloyl-CoA. 3-(Methylthio)propanoyl-CoA + Acceptor <=> 3-(Methylthio)acryloyl-CoA + Reduced acceptor (R11130, EC 1.3.99.41). Catalysed by 3-(methylsulfanyl)propanoyl-CoA dehydrogenase: GJG85_14430, GJG85_29905.
4) 3-(Methylthio)acryloyl-CoA <=> Methanethiol + Acetaldehyde. Reaction R10936.

Further reactions:
(25R)-3alpha,7alpha,12alpha-Trihydroxy-5beta-cholestan-26-oyl-CoA <=> (25S)-3alpha,7alpha,12alpha-Trihydroxy-5beta-cholestan-26-oyl-CoA (R08734, EC 5.1.99.4). Catalysed by alpha-methylacyl-CoA racemase: GJG85_24685.
(25R)-3alpha,7alpha-Dihydroxy-5beta-cholestanoyl-CoA <=> (25S)-3alpha,7alpha-Dihydroxy-5beta-cholestanoyl-CoA (R08739, EC 5.1.99.4). Catalysed by alpha-methylacyl-CoA racemase: GJG85_24685.
3-Oxopropanoate <=> 3-Hydroxypropanoate. 3-Hydroxypropanoate + NADP+ <=> 3-Oxopropanoate + NADPH + H+ (R09289, EC 1.1.1.-). Catalysed by 3-hydroxy acid dehydrogenase / malonic semialdehyde reductase: GJG85_03985.
3-Hydroxypropionyl-CoA <=> Propenoyl-CoA. 3-Hydroxypropionyl-CoA <=> Propenoyl-CoA + H2O (R03045, EC 4.2.1.17). Catalysed by enoyl-CoA hydratase: GJG85_02750.
Propanoyl-CoA <=> (S)-Methylmalonyl-CoA. ATP + Propanoyl-CoA + HCO3- <=> ADP + Orthophosphate + (S)-Methylmalonyl-CoA (R01859, EC 6.4.1.3). Catalysed by acetyl-CoA/propionyl-CoA/long-chain acyl-CoA carboxylase, biotin carboxylase, biotin carboxyl carrier protein: GJG85_29650.
3-Methylfumaryl-CoA <=> (3S)-Citramalyl-CoA. 3-Methylfumaryl-CoA + H2O <=> (3S)-Citramalyl-CoA (R09282, EC 4.2.1.153). Catalysed by 3-methylfumaryl-CoA hydratase: GJG85_30105.
trans,trans-Farnesyl diphosphate <=> Presqualene diphosphate. 2 trans,trans-Farnesyl diphosphate <=> Diphosphate + Presqualene diphosphate (R00702, EC 2.5.1.21). Catalysed by farnesyl-diphosphate farnesyltransferase: GJG85_18040.
Presqualene diphosphate <=> Squalene. Presqualene diphosphate + NADPH + H+ <=> Diphosphate + Squalene + NADP+ (R02872, EC 2.5.1.21). Catalysed by farnesyl-diphosphate farnesyltransferase: GJG85_18040.
Catechol <=> 2-Hydroxymuconate semialdehyde. Catechol + Oxygen <=> 2-Hydroxymuconate semialdehyde (R00816, EC 1.13.11.2). Catalysed by catechol 2,3-dioxygenase: GJG85_32600.
2-Hydroxymuconate <=> gamma-Oxalocrotonate (R03966, EC 5.3.2.6). Catalysed by 4-oxalocrotonate tautomerase: GJG85_20360, GJG85_27395, GJG85_28640, GJG85_34680.
4-Methylcatechol <=> 2-Hydroxy-5-methyl-cis,cis-muconic semialdehyde. 4-Methylcatechol + Oxygen <=> 2-Hydroxy-5-methyl-cis,cis-muconic semialdehyde (R05295, EC 1.13.11.2). Catalysed by catechol 2,3-dioxygenase: GJG85_32600.
2-Hydroxy-5-methyl-cis,cis-muconate <=> 2-Oxo-5-methyl-cis-muconate (R05389, EC 5.3.2.6). Catalysed by 4-oxalocrotonate tautomerase: GJG85_20360, GJG85_27395, GJG85_28640, GJG85_34680.
3-Oxo-OPC8-CoA <=> OPC6-CoA. OPC6-CoA + Acetyl-CoA <=> CoA + 3-Oxo-OPC8-CoA (R07891, EC 2.3.1.16). Catalysed by acetyl-CoA acyltransferase: GJG85_10070, GJG85_14420.
3-Oxo-OPC6-CoA <=> OPC4-CoA. OPC4-CoA + Acetyl-CoA <=> CoA + 3-Oxo-OPC6-CoA (R07895, EC 2.3.1.16). Catalysed by acetyl-CoA acyltransferase: GJG85_10070, GJG85_14420.
3-Oxo-OPC4-CoA <=> (+)-7-Isojasmonic acid CoA. (+)-7-Isojasmonic acid CoA + Acetyl-CoA <=> CoA + 3-Oxo-OPC4-CoA (R07899, EC 2.3.1.16). Catalysed by acetyl-CoA acyltransferase: GJG85_10070, GJG85_14420.
Acetoacetyl-CoA <=> (R)-3-Hydroxybutanoyl-CoA. (R)-3-Hydroxybutanoyl-CoA + NADP+ <=> Acetoacetyl-CoA + NADPH + H+ (R01977, EC 1.1.1.36). Catalysed by acetoacetyl-CoA reductase: GJG85_09225, phbB (GJG85_14700), phbB (GJG85_32460).
(R)-3-Hydroxybutanoyl-CoA <=> Crotonoyl-CoA. (R)-3-Hydroxybutanoyl-CoA <=> Crotonoyl-CoA + H2O (R03027, EC 4.2.1.55). Catalysed by 3-hydroxybutyryl-CoA dehydratase: GJG85_31695.
Crotonoyl-CoA <=> (2S)-Ethylmalonyl-CoA. (2S)-Ethylmalonyl-CoA + NADP+ <=> Crotonoyl-CoA + CO2 + NADPH + H+ (R09291, EC 1.3.1.85). Catalysed by crotonyl-CoA carboxylase/reductase: ccrA (GJG85_31710).
2-Oxoglutarate <=> L-Glutamate. L-Glutamate + NADP+ + H2O <=> 2-Oxoglutarate + Ammonia + NADPH + H+ (R00248, EC 1.4.1.13, 1.4.1.3). Catalysed by glutamate dehydrogenase (NAD(P)+): GJG85_03400; glutamate synthase (NADPH) large chain: GJG85_01955; glutamate synthase (NADPH) small chain: gltD (GJG85_01960).
D-Erythrose 4-phosphate + Glycerone phosphate <=> Sedoheptulose 1,7-bisphosphate. Sedoheptulose 1,7-bisphosphate <=> Glycerone phosphate + D-Erythrose 4-phosphate (R01829, EC 4.1.2.13). Catalysed by fructose-bisphosphate aldolase, class II: GJG85_13965.
5'-Methylthioadenosine <=> 5-Methylthio-D-ribose. 5'-Methylthioadenosine + H2O <=> Adenine + 5-Methylthio-D-ribose (R01401, EC 3.2.2.9). Catalysed by adenosylhomocysteine nucleosidase: GJG85_07250.
5'-Methylthioadenosine <=> S-Methyl-5-thio-D-ribose 1-phosphate. 5'-Methylthioadenosine + Orthophosphate <=> Adenine + S-Methyl-5-thio-D-ribose 1-phosphate (R01402, EC 2.4.2.28). Catalysed by purine-nucleoside/S-methyl-5'-thioadenosine phosphorylase / adenosine deaminase: pgeF.
4-Methylthio-2-oxobutanoic acid <=> L-Methionine. 4-Methylthio-2-oxobutanoic acid + L-Glutamate <=> L-Methionine + 2-Oxoglutarate (R07396, EC 2.6.1.57). Catalysed by aromatic-amino-acid transaminase: GJG85_11770, GJG85_18585.
Geranylgeranyl diphosphate <=> Prephytoene diphosphate. 2 Geranylgeranyl diphosphate <=> Diphosphate + Prephytoene diphosphate (R02065, EC 2.5.1.32). Catalysed by 15-cis-phytoene synthase: hpnD (GJG85_10240).
Prephytoene diphosphate <=> 15-cis-Phytoene. Prephytoene diphosphate <=> Diphosphate + 15-cis-Phytoene (R04218, EC 2.5.1.32). Catalysed by 15-cis-phytoene synthase: hpnD.
trans-Anhydromevalonate 5-phosphate <=> Isopentenyl phosphate. trans-Anhydromevalonate 5-phosphate <=> Isopentenyl phosphate + CO2 (R12895, EC 4.1.1.126). Catalysed by flavin prenyltransferase: GJG85_02560.
Phosphoenolpyruvate <=> Pyruvate. ATP + Pyruvate <=> ADP + Phosphoenolpyruvate (R00200, EC 2.7.1.40). Catalysed by pyruvate kinase: pyk (GJG85_13970), pyk (GJG85_24025).
5-Oxopentanoate <=> Glutarate. 5-Oxopentanoate + NAD+ + H2O <=> Glutarate + NADH + H+ (R02401, EC 1.2.1.20). Catalysed by succinate-semialdehyde dehydrogenase / glutarate-semialdehyde dehydrogenase: GJG85_18880, gabD, GJG85_32625, GJG85_32830.
Glutaryl-CoA <=> Crotonoyl-CoA. Glutaryl-CoA + Electron-transferring flavoprotein <=> Crotonoyl-CoA + Reduced electron-transferring flavoprotein + CO2 (R02488, EC 1.3.8.6). Catalysed by glutaryl-CoA dehydrogenase: GJG85_04050, GJG85_29800.
Chorismate <=> Isochorismate (R01717, EC 5.4.4.2). Catalysed by salicylate biosynthesis isochorismate synthase: GJG85_22315.
L-Lysine <=> D-Lysine (R00460, EC 5.1.1.10). Catalysed by amino-acid racemase: GJG85_11400.
Delta1-Piperideine-2-carboxylate <=> L-Pipecolate. L-Pipecolate + NADP+ <=> Delta1-Piperideine-2-carboxylate + NADPH + H+ (R02203, EC 1.5.1.1, 1.5.1.21). Catalysed by delta1-piperideine-2-carboxylate reductase: GJG85_17465; 1-piperideine-2-carboxylate/1-pyrroline-2-carboxylate reductase [NAD(P)H]: GJG85_18620.
L-2-Aminoadipate 6-semialdehyde <=> L-2-Aminoadipate (R13037). Catalysed by L-aminoadipate-semialdehyde dehydrogenase: GJG85_23475.
2-Phosphoglycolate <=> Glycolate. 2-Phosphoglycolate + H2O <=> Glycolate + Orthophosphate (R01334, EC 3.1.3.18). Catalysed by phosphoglycolate phosphatase: GJG85_02705, GJG85_05525, GJG85_21365.
Glycolate + Oxygen <=> Glyoxylate + Hydrogen peroxide (R00475, EC 1.1.3.15). Catalysed by glycolate dehydrogenase FAD-linked subunit: GJG85_03720, glcD (GJG85_25320); glycolate dehydrogenase FAD-binding subunit: glcE (GJG85_03715), glcE (GJG85_25325); glycolate dehydrogenase iron-sulfur subunit: glcF (GJG85_03710), glcF (GJG85_25330).
Hydroxypyruvate <=> D-Glycerate. D-Glycerate + NADP+ <=> Hydroxypyruvate + NADPH + H+ (R01392, EC 1.1.1.79, 1.1.1.81). Catalysed by glyoxylate/hydroxypyruvate/2-ketogluconate reductase: GJG85_05480, GJG85_08935; glyoxylate/hydroxypyruvate reductase: GJG85_15685, GJG85_32845.
Uridine <=> alpha-D-Ribose 1-phosphate. Uridine + Orthophosphate <=> Uracil + alpha-D-Ribose 1-phosphate (R01876, EC 2.4.2.2). Catalysed by purine/pyrimidine-nucleoside phosphorylase: GJG85_19660.
D-Ribulose 1-phosphate <=> Glycerone phosphate. D-Ribulose 1-phosphate <=> Glycerone phosphate + Glycolaldehyde (R12696, EC 4.1.2.17). Catalysed by L-fuculose-phosphate aldolase: GJG85_25065.
Demethylmenaquinol <=> Menaquinol. Demethylmenaquinol + S-Adenosyl-L-methionine <=> Menaquinol + S-Adenosyl-L-homocysteine (R09736, EC 2.1.1.163). Catalysed by demethylmenaquinone methyltransferase / 2-methoxy-6-polyprenyl-1,4-benzoquinol methylase: ubiE.
Xylitol <=> D-Xylulose. Xylitol + NAD+ <=> D-Xylulose + NADH + H+ (R01896, EC 1.1.1.9). Catalysed by D-xylulose reductase: GJG85_25915.
D-Xylulose <=> D-Xylulose 5-phosphate. ATP + D-Xylulose <=> ADP + D-Xylulose 5-phosphate (R01639, EC 2.7.1.17). Catalysed by xylulokinase: xylB (GJG85_13750), GJG85_13840, xylB (GJG85_25900), xylB (GJG85_32520).
trans-Cinnamate <=> cis-3-(3-Carboxyethenyl)-3,5-cyclohexadiene-1,2-diol. trans-Cinnamate + Oxygen + NADH + H+ <=> cis-3-(3-Carboxyethenyl)-3,5-cyclohexadiene-1,2-diol + NAD+ (R06783, EC 1.14.12.19). Catalysed by 3-phenylpropionate/trans-cinnamate dioxygenase ferredoxin reductase component: GJG85_14235, GJG85_20450; 3-phenylpropionate/trans-cinnamate dioxygenase ferredoxin component: GJG85_20510.
trans-3-Hydroxycinnamate <=> trans-2,3-Dihydroxycinnamate. trans-3-Hydroxycinnamate + Oxygen + NADH + H+ <=> trans-2,3-Dihydroxycinnamate + H2O + NAD+ (R06787, EC 1.14.13.127). Catalysed by 3-(3-hydroxy-phenyl)propionate hydroxylase: GJG85_04070, GJG85_29755, GJG85_32615.
Tetracycline <=> Chlortetracycline. Tetracycline + FADH2 + Cl- + Oxygen + H+ <=> Chlortetracycline + FAD + 2 H2O (R11478, EC 1.14.19.49). Catalysed by tetracycline 7-halogenase / FADH2 O2-dependent halogenase: GJG85_34560.
Coproporphyrin III <=> Fe-coproporphyrin III. Fe-coproporphyrin III + 2 H+ <=> Coproporphyrin III + Fe2+ (R11329, EC 4.99.1.9). Catalysed by protoporphyrin/coproporphyrin ferrochelatase: GJG85_03790.
L-Galactose <=> L-Galactono-1,4-lactone. L-Galactose + NAD+ <=> L-Galactono-1,4-lactone + NADH + H+ (R07675, EC 1.1.1.122). Catalysed by D-threo-aldose 1-dehydrogenase: GJG85_31150, GJG85_32695.
Pyruvate <=> L-Alanine. L-Alanine + 2-Oxoglutarate <=> Pyruvate + L-Glutamate (R00258, EC 2.6.1.2). Catalysed by alanine-synthesizing transaminase: GJG85_09560.
N-Acetyl-L-citrulline <=> L-Citrulline. N-Acetyl-L-citrulline + H2O <=> Acetate + L-Citrulline (R09107, EC 3.5.1.16). Catalysed by acetylornithine deacetylase: argE.
Indoleglycerol phosphate <=> Indole. Indoleglycerol phosphate <=> Indole + D-Glyceraldehyde 3-phosphate (R02340, EC 4.2.1.20). Catalysed by tryptophan synthase alpha chain: GJG85_29215; tryptophan synthase beta chain: trpB.
Acetate <=> Acetyl-CoA. ATP + Acetate + CoA <=> AMP + Diphosphate + Acetyl-CoA (R00235, EC 6.2.1.1). Catalysed by acetyl-CoA synthetase: acs (GJG85_11675), GJG85_22095, acs (GJG85_22945), GJG85_30365.
2-Amino-3-carboxymuconate semialdehyde <=> 2-Aminomuconate semialdehyde. 2-Amino-3-carboxymuconate semialdehyde <=> 2-Aminomuconate semialdehyde + CO2 (R04323, EC 4.1.1.45). Catalysed by aminocarboxymuconate-semialdehyde decarboxylase: GJG85_34300.
5,10-Methylenetetrahydrofolate <=> 5-Methyltetrahydrofolate. 5-Methyltetrahydrofolate + NAD+ <=> 5,10-Methylenetetrahydrofolate + NADH + H+ (R07168, EC 1.5.1.54). Catalysed by methylenetetrahydrofolate reductase (NADH): metF (GJG85_01280).
D-Glyceraldehyde 3-phosphate <=> 3-Phospho-D-glycerate. D-Glyceraldehyde 3-phosphate + NADP+ + H2O <=> 3-Phospho-D-glycerate + NADPH + H+ (R01058, EC 1.2.1.9). Catalysed by glyceraldehyde-3-phosphate dehydrogenase (NADP+): GJG85_26825.
Phosphoenolpyruvate <=> 3-Phosphonopyruvate (R00661, EC 5.4.2.9). Catalysed by phosphoenolpyruvate phosphomutase: aepX (GJG85_17385); phosphoenolpyruvate phosphomutase / 2-hydroxyethylphosphonate cytidylyltransferase: aepX (GJG85_31945).
3-Phosphonopyruvate <=> Phosphonoacetaldehyde. 3-Phosphonopyruvate <=> Phosphonoacetaldehyde + CO2 (R04053, EC 4.1.1.82). Catalysed by phosphonopyruvate decarboxylase: aepY (GJG85_17380).
2-Hydroxyethylphosphonate <=> Cytidine 5'-{[hydroxy(2-hydroxyethyl)phosphonoyl]phosphate}. 2-Hydroxyethylphosphonate + CTP <=> Cytidine 5'-{[hydroxy(2-hydroxyethyl)phosphonoyl]phosphate} + Diphosphate (R12498, EC 2.7.7.104). Catalysed by phosphoenolpyruvate phosphomutase / 2-hydroxyethylphosphonate cytidylyltransferase: aepX.
Thiamin monophosphate <=> Thiamine. Thiamin monophosphate + H2O <=> Thiamine + Orthophosphate (R02135, EC 3.1.3.100). Catalysed by ribosome biogenesis GTPase / thiamine phosphate phosphatase: rsgA (GJG85_05340).
2-trans,6-trans-Farnesal <=> Farnesoic acid. 2-trans,6-trans-Farnesal + NAD+ + H2O <=> Farnesoic acid + NADH + H+ (R08146, EC 1.2.1.3). Catalysed by aldehyde dehydrogenase (NAD+): GJG85_09070, GJG85_12805, GJG85_20205, GJG85_32910.
UDP-L-Ara4FN <=> Undecaprenyl phosphate alpha-L-Ara4FN. UDP-L-Ara4FN + di-trans,poly-cis-Undecaprenyl phosphate <=> Undecaprenyl phosphate alpha-L-Ara4FN + UDP (R07661, EC 2.4.2.53). Catalysed by undecaprenyl-phosphate 4-deoxy-4-formamido-L-arabinose transferase: GJG85_09585.
Nicotinate <=> 6-Hydroxynicotinate. Nicotinate + H2O + 2 Ferricytochrome <=> 6-Hydroxynicotinate + 2 Ferrocytochrome + 2 H+ (R09473, EC 1.17.2.1). Catalysed by nicotinate dehydrogenase subunit A: GJG85_34310; nicotinate dehydrogenase subunit B: GJG85_34315.
Maleic acid <=> Fumarate (R01087, EC 5.2.1.1). Catalysed by maleate isomerase: GJG85_33060.
L-Threonine <=> 2-Oxobutanoate. L-Threonine <=> 2-Oxobutanoate + Ammonia (R00996, EC 4.3.1.19). Catalysed by threonine dehydratase: GJG85_10300, ilvA, GJG85_29550, eutB; L-serine/L-threonine ammonia-lyase: GJG85_06230.
(Gal)1 (GlcNAc)2 (S)1 <=> (Gal)1 (GlcNAc)1 (S)1. G13074 + H2O <=> G01391 + N-Acetyl-D-glucosamine (R07809, EC 3.2.1.52). Catalysed by hexosaminidase: GJG85_14950.
(Gal)1 (GlcNAc)2 (S)2 <=> (Gal)1 (GlcNAc)1 (S)1. G13073 + H2O <=> G01391 + N-Acetyl-D-glucosamine 6-sulfate (R07810, EC 3.2.1.52). Catalysed by hexosaminidase: GJG85_14950.
S-Adenosyl-L-homocysteine <=> S-Ribosyl-L-homocysteine. S-Adenosyl-L-homocysteine + H2O <=> S-Ribosyl-L-homocysteine + Adenine (R00194, EC 3.2.2.9). Catalysed by adenosylhomocysteine nucleosidase: GJG85_07250.
7,8-Dihydroneopterin 3'-triphosphate <=> 6-Pyruvoyltetrahydropterin. 7,8-Dihydroneopterin 3'-triphosphate <=> 6-Pyruvoyltetrahydropterin + Triphosphate (R04286, EC 4.2.3.12). Catalysed by 6-pyruvoyltetrahydropterin/6-carboxytetrahydropterin synthase: queD.
L-Serine <=> O-Acetyl-L-serine. L-Serine + Acetyl-CoA <=> O-Acetyl-L-serine + CoA (R00586, EC 2.3.1.30). Catalysed by serine O-acetyltransferase: cysE (GJG85_11105), GJG85_25735, GJG85_27010.
Ammonia <=> L-Glutamine. ATP + L-Glutamate + Ammonia <=> ADP + Orthophosphate + L-Glutamine (R00253, EC 6.3.1.2). Catalysed by glutamine synthetase: glnA (GJG85_11435), GJG85_11510, GJG85_15860, GJG85_21475.
Very-long-chain acyl-CoA <=> Very-long-chain alpha-carboxyacyl-CoA. ATP + Very-long-chain acyl-CoA + HCO3- <=> ADP + Orthophosphate + Very-long-chain alpha-carboxyacyl-CoA (R13256, EC 6.4.1.-). Catalysed by acetyl-CoA/propionyl-CoA/long-chain acyl-CoA carboxylase, biotin carboxylase, biotin carboxyl carrier protein: GJG85_29650.
(2R)-3-Sulfolactate <=> 3-Sulfopyruvate. (2R)-3-Sulfolactate + NAD+ <=> 3-Sulfopyruvate + NADH + H+ (R07136, EC 1.1.1.37). Catalysed by malate dehydrogenase: GJG85_29065.
N(gamma)-Acetyldiaminobutyrate <=> Ectoine. N(gamma)-Acetyldiaminobutyrate <=> H2O + Ectoine (R06979, EC 4.2.1.108). Catalysed by L-ectoine synthase: GJG85_25835.
3-Oxopropanoate <=> Acetyl-CoA. 3-Oxopropanoate + CoA + NAD+ <=> Acetyl-CoA + CO2 + NADH + H+ (R00705, EC 1.2.1.18, 1.2.1.27). Catalysed by malonate-semialdehyde dehydrogenase (acetylating) / methylmalonate-semialdehyde dehydrogenase: mmsA (GJG85_07190), mmsA (GJG85_17025), mmsA (GJG85_18415), mmsA (GJG85_22090).
3-Oxopropanoate <=> Acetyl-CoA. 3-Oxopropanoate + CoA + NADP+ <=> Acetyl-CoA + CO2 + NADPH + H+ (R00706, EC 1.2.1.18). Catalysed by malonate-semialdehyde dehydrogenase (acetylating) / methylmalonate-semialdehyde dehydrogenase: mmsA.
Reduced FMN <=> FMN. Reduced FMN + NAD+ <=> FMN + NADH + H+ (R05705, EC 1.5.1.36). Catalysed by flavin reductase (NADH): hpaC (GJG85_27355).
3-Aminopropanal <=> beta-Alanine. 3-Aminopropanal + NAD+ + H2O <=> beta-Alanine + NADH + H+ (R00904, EC 1.2.1.3). Catalysed by aldehyde dehydrogenase (NAD+): GJG85_09070, GJG85_12805, GJG85_20205, GJG85_32910.
8-Amino-7-(carboxyamino)nonanoate <=> Dethiobiotin. 8-Amino-7-(carboxyamino)nonanoate + ATP <=> Dethiobiotin + ADP + Orthophosphate (R12934, EC 6.3.3.3). Catalysed by dethiobiotin synthetase: bioD.
CDP-4-dehydro-6-deoxy-D-glucose <=> CDP-4-dehydro-3,6-dideoxy-D-glucose. CDP-4-dehydro-3,6-dideoxy-D-glucose + NAD+ + H2O <=> CDP-4-dehydro-6-deoxy-D-glucose + NADH + H+ (R03391, EC 1.17.1.1). Catalysed by CDP-4-dehydro-6-deoxyglucose reductase, E3: GJG85_13285.
CDP-4-dehydro-6-deoxy-D-glucose <=> CDP-4-dehydro-3,6-dideoxy-D-glucose. CDP-4-dehydro-3,6-dideoxy-D-glucose + NADP+ + H2O <=> CDP-4-dehydro-6-deoxy-D-glucose + NADPH + H+ (R03392, EC 1.17.1.1). Catalysed by CDP-4-dehydro-6-deoxyglucose reductase, E3: GJG85_13285.
L-Histidine <=> Hercynine. L-Histidine + 3 S-Adenosyl-L-methionine + H+ <=> Hercynine + 3 S-Adenosyl-L-homocysteine (R01169, EC 2.1.1.44). Catalysed by L-histidine Nalpha-methyltransferase: egtD (GJG85_00355).
1D-myo-Inositol 3-phosphate <=> myo-Inositol. 1D-myo-Inositol 3-phosphate + H2O <=> myo-Inositol + Orthophosphate (R01187, EC 3.1.3.25). Catalysed by myo-inositol-1(or 4)-monophosphatase: GJG85_11115.
N4-Acetylaminobutanal <=> 4-Acetamidobutanoate. N4-Acetylaminobutanal + NAD+ + H2O <=> 4-Acetamidobutanoate + NADH + H+ (R05050, EC 1.2.1.3). Catalysed by aldehyde dehydrogenase (NAD+): GJG85_09070, GJG85_12805, GJG85_20205, GJG85_32910.
(S)-Malate <=> Pyruvate + CO2. (S)-Malate + NADP+ <=> Pyruvate + CO2 + NADPH + H+ (R00216, EC 1.1.1.40). Catalysed by malate dehydrogenase (oxaloacetate-decarboxylating)(NADP+): GJG85_01490, GJG85_03225, GJG85_26940.
D-Galactose <=> alpha-D-Galactose (R10619, EC 5.1.3.3). Catalysed by aldose 1-epimerase: GJG85_03195, GJG85_32505, GJG85_34210.
1-Acyl-sn-glycerol 3-phosphate <=> Phosphatidate. Phosphatidate + CoA <=> 1-Acyl-sn-glycerol 3-phosphate + Acyl-CoA (R02241, EC 2.3.1.51). Catalysed by 1-acyl-sn-glycerol-3-phosphate acyltransferase: GJG85_04335, GJG85_14345.
(S)-1-Pyrroline-5-carboxylate <=> L-Proline. L-Proline + NAD+ <=> (S)-1-Pyrroline-5-carboxylate + NADH + H+ (R01248, EC 1.5.1.2). Catalysed by pyrroline-5-carboxylate reductase: GJG85_03700.
N6-Hydroxy-L-lysine <=> N6-Acetyl-N6-hydroxy-L-lysine. Acetyl-CoA + N6-Hydroxy-L-lysine <=> CoA + N6-Acetyl-N6-hydroxy-L-lysine (R03168, EC 2.3.1.102). Catalysed by acetyl CoA:N6-hydroxylysine acetyl transferase: GJG85_08350, GJG85_08370.
dTDP-4-oxo-6-deoxy-D-glucose <=> dTDP-4-amino-4,6-dideoxy-D-galactose. dTDP-4-amino-4,6-dideoxy-D-galactose + 2-Oxoglutarate <=> dTDP-4-oxo-6-deoxy-D-glucose + L-Glutamate (R04438, EC 2.6.1.59). Catalysed by dTDP-4-amino-4,6-dideoxygalactose transaminase: rffA (GJG85_01060).
Prephenate <=> 3-(4-Hydroxyphenyl)pyruvate. Prephenate + NAD+ <=> 3-(4-Hydroxyphenyl)pyruvate + CO2 + NADH + H+ (R01728, EC 1.3.1.12). Catalysed by prephenate dehydrogenase: GJG85_05180.
Prephenate <=> L-Arogenate. Oxaloacetate + L-Arogenate <=> L-Aspartate + Prephenate (R01731, EC 2.6.1.57). Catalysed by aromatic-amino-acid transaminase: GJG85_11770, GJG85_18585.
L-Ornithine <=> D-Ornithine (R00672, EC 5.1.1.10). Catalysed by amino-acid racemase: GJG85_11400.
L-Arogenate <=> L-Phenylalanine. L-Arogenate <=> L-Phenylalanine + H2O + CO2 (R00691, EC 4.2.1.51, 4.2.1.91). Catalysed by cyclohexadienyl dehydratase: GJG85_00775; chorismate mutase / prephenate dehydratase: pheA.
L-Ornithine <=> Putrescine. L-Ornithine <=> Putrescine + CO2 (R00670, EC 4.1.1.17). Catalysed by ornithine decarboxylase: speC (GJG85_16890).
Starch <=> D-Glucose 1-phosphate. Starch + Orthophosphate <=> Amylose + D-Glucose 1-phosphate (R02111, EC 2.4.1.1). Catalysed by 4-alpha-glucanotransferase: malQ (GJG85_33595).
D-Glucose 1-phosphate <=> D-Glucose 6-phosphate (R08639, EC 5.4.2.2). Catalysed by phosphomannomutase / phosphoglucomutase: GJG85_04475.
UDP-N-acetyl-alpha-D-glucosamine <=> UDP-N-acetyl-D-mannosamine (R00420, EC 5.1.3.14). Catalysed by UDP-N-acetylglucosamine 2-epimerase (non-hydrolysing): GJG85_06720.
Hexadecanoic acid <=> Palmitoyl-CoA. ATP + Hexadecanoic acid + CoA <=> AMP + Palmitoyl-CoA + Diphosphate (R01280, EC 6.2.1.3). Catalysed by long-chain-fatty-acid---CoA ligase: GJG85_02795, GJG85_07705, GJG85_13615, GJG85_29455, GJG85_29915, GJG85_30475.
